A KEGG organism pathway
Organism: Staphylococcus aureus subsp. aureus MRSA252 (MRSA) (Prokaryotes > Bacteria > Bacilli > Staphylococcus)
Derived from the reference map by orthology, which does not show that the pathway is active here.

## Reaction sequence 1
1. beta-D-Glucose 6-phosphate <=> D-Glucono-1,5-lactone 6-phosphate. beta-D-Glucose 6-phosphate + NADP+ <=> D-Glucono-1,5-lactone 6-phosphate + NADPH + H+ (R02736, EC 1.1.1.363, 1.1.1.49). Catalysed by glucose-6-phosphate 1-dehydrogenase: zwf (SAR1582). Alternatively: beta-D-Glucose 6-phosphate + NAD+ <=> D-Glucono-1,5-lactone 6-phosphate + NADH + H+ (R10907, EC 1.1.1.363). Catalysed by glucose-6-phosphate 1-dehydrogenase: zwf.
2. D-Glucono-1,5-lactone 6-phosphate <=> 6-Phospho-D-gluconate. D-Glucono-1,5-lactone 6-phosphate + H2O <=> 6-Phospho-D-gluconate (R02035, EC 3.1.1.31). Catalysed by 6-phosphogluconolactonase: SAR2014.
3. 6-Phospho-D-gluconate <=> D-Ribulose 5-phosphate. 6-Phospho-D-gluconate + NADP+ <=> D-Ribulose 5-phosphate + CO2 + NADPH + H+ (R01528, EC 1.1.1.44). Catalysed by 6-phosphogluconate dehydrogenase: gnd (SAR1589). Alternatively: 6-Phospho-D-gluconate + NAD+ <=> D-Ribulose 5-phosphate + CO2 + NADH + H+ (R10221, EC 1.1.1.343). Catalysed by 6-phosphogluconate dehydrogenase: gnd.
4. D-Ribulose 5-phosphate <=> D-Xylulose 5-phosphate (R01529, EC 5.1.3.1). Catalysed by ribulose-phosphate 3-epimerase: SAR1198.
5. From the product of step 3: D-Ribulose 5-phosphate <=> D-Ribose 5-phosphate. D-Ribose 5-phosphate <=> D-Ribulose 5-phosphate (R01056, EC 5.3.1.6). Catalysed by ribose 5-phosphate isomerase A: SAR2422.
6. D-Ribose 5-phosphate + D-Xylulose 5-phosphate <=> Sedoheptulose 7-phosphate + D-Glyceraldehyde 3-phosphate. Sedoheptulose 7-phosphate + D-Glyceraldehyde 3-phosphate <=> D-Ribose 5-phosphate + D-Xylulose 5-phosphate (R01641, EC 2.2.1.1). Catalysed by transketolase: SAR1352.
7. Sedoheptulose 7-phosphate + D-Glyceraldehyde 3-phosphate <=> D-Erythrose 4-phosphate + D-Fructose 6-phosphate (R08575, EC 2.2.1.2). Catalysed by transaldolase: SAR1864.
8. D-Erythrose 4-phosphate + D-Xylulose 5-phosphate <=> D-Fructose 6-phosphate + D-Glyceraldehyde 3-phosphate. D-Fructose 6-phosphate + D-Glyceraldehyde 3-phosphate <=> D-Erythrose 4-phosphate + D-Xylulose 5-phosphate (R01067, EC 2.2.1.1). Catalysed by transketolase: SAR1352.
9. D-Fructose 6-phosphate <=> alpha-D-Glucose 6-phosphate. alpha-D-Glucose 6-phosphate <=> D-Fructose 6-phosphate (R13199, EC 5.3.1.9). Catalysed by glucose-6-phosphate isomerase: SAR0924.
10. alpha-D-Glucose 6-phosphate <=> beta-D-Glucose 6-phosphate (R02739, EC 5.3.1.9). Catalysed by glucose-6-phosphate isomerase: SAR0924.

## Reaction sequence 2
1. D-Ribulose 5-phosphate + Formaldehyde <=> D-arabino-Hex-3-ulose 6-phosphate (R05338, EC 4.1.2.43). Catalysed by 3-hexulose-6-phosphate synthase: SAR0574.
2. D-arabino-Hex-3-ulose 6-phosphate <=> D-Fructose 6-phosphate (R05339, EC 5.3.1.27). Catalysed by 6-phospho-3-hexuloisomerase: SAR0575.
3. D-Fructose 6-phosphate <=> D-Fructose 1,6-bisphosphate. ATP + D-Fructose 6-phosphate <=> ADP + D-Fructose 1,6-bisphosphate (R00756, EC 2.7.1.11). Catalysed by 6-phosphofructokinase 1: pfkA (SAR1777).
4. D-Fructose 1,6-bisphosphate <=> D-Glyceraldehyde 3-phosphate. D-Fructose 1,6-bisphosphate <=> Glycerone phosphate + D-Glyceraldehyde 3-phosphate (R01068, EC 4.1.2.13). Catalysed by fructose-bisphosphate aldolase, class I: fda (SAR2684); fructose-bisphosphate aldolase, class II: SAR2213.

## Reaction sequence 3
1. Acetyl-CoA <=> Acetyl phosphate. Acetyl-CoA + Orthophosphate <=> CoA + Acetyl phosphate (R00230, EC 2.3.1.8). Catalysed by phosphate acetyltransferase: pta (SAR0594).
2. Acetyl phosphate <=> Acetate. ATP + Acetate <=> ADP + Acetyl phosphate (R00315, EC 2.7.2.1). Catalysed by acetate kinase: ackA (SAR1789).

## Reaction sequence 4 (genes listed for only part of it)
1. CO2 + D-Ribulose 1,5-bisphosphate <=> 3-Phospho-D-glycerate. Reaction R00024. No gene is listed for this step.
2. 3-Phospho-D-glycerate <=> 3-Phospho-D-glyceroyl phosphate. ATP + 3-Phospho-D-glycerate <=> ADP + 3-Phospho-D-glyceroyl phosphate (R01512, EC 2.7.2.3). Catalysed by phosphoglycerate kinase: pgk (SAR0829).
3. 3-Phospho-D-glyceroyl phosphate <=> D-Glyceraldehyde 3-phosphate. D-Glyceraldehyde 3-phosphate + Orthophosphate + NAD+ <=> 3-Phospho-D-glyceroyl phosphate + NADH + H+ (R01061, EC 1.2.1.12, 1.2.1.59). Catalysed by glyceraldehyde 3-phosphate dehydrogenase (phosphorylating): gap1 (SAR0828); glyceraldehyde-3-phosphate dehydrogenase (NAD(P)+) (phosphorylating): gap2 (SAR1766). Alternatively: D-Glyceraldehyde 3-phosphate + Orthophosphate + NADP+ <=> 3-Phospho-D-glyceroyl phosphate + NADPH + H+ (R01063, EC 1.2.1.59). Catalysed by glyceraldehyde-3-phosphate dehydrogenase (NAD(P)+) (phosphorylating): gap2.
4. D-Glyceraldehyde 3-phosphate <=> Glycerone phosphate (R01015, EC 5.3.1.1). Catalysed by triosephosphate isomerase (TIM): tpiA (SAR0830).
5. D-Glyceraldehyde 3-phosphate + Glycerone phosphate <=> D-Fructose 1,6-bisphosphate. Reaction R01068 (fda, SAR2213), as in step 4 of reaction sequence 2.
6. D-Fructose 1,6-bisphosphate <=> D-Fructose 6-phosphate. D-Fructose 1,6-bisphosphate + H2O <=> D-Fructose 6-phosphate + Orthophosphate (R00762, EC 3.1.3.11). Catalysed by fructose-1,6-bisphosphatase III: SAR2596.
7. D-Fructose 6-phosphate + D-Glyceraldehyde 3-phosphate <=> D-Erythrose 4-phosphate + D-Xylulose 5-phosphate. Reaction R01067 (SAR1352), as in step 8 of reaction sequence 1.
8. D-Erythrose 4-phosphate + Glycerone phosphate <=> Sedoheptulose 1,7-bisphosphate. Sedoheptulose 1,7-bisphosphate <=> Glycerone phosphate + D-Erythrose 4-phosphate (R01829, EC 4.1.2.13). Catalysed by fructose-bisphosphate aldolase, class I: fda; fructose-bisphosphate aldolase, class II: SAR2213.
9. From the product of step 7: D-Erythrose 4-phosphate + D-Fructose 6-phosphate <=> Sedoheptulose 7-phosphate + D-Glyceraldehyde 3-phosphate. Reaction R08575 (SAR1864), as in step 7 of reaction sequence 1.
10. From the product of step 8: Sedoheptulose 1,7-bisphosphate <=> Sedoheptulose 7-phosphate. Reaction R01845. No gene is listed for this step.
11. Sedoheptulose 7-phosphate + D-Glyceraldehyde 3-phosphate <=> D-Ribose 5-phosphate + D-Xylulose 5-phosphate. Reaction R01641 (SAR1352), as in step 6 of reaction sequence 1.
12. D-Ribose 5-phosphate <=> D-Ribulose 5-phosphate. Reaction R01056 (SAR2422), as in step 5 of reaction sequence 1.
13. From the product of step 11: D-Xylulose 5-phosphate <=> D-Ribulose 5-phosphate. Reaction R01529 (SAR1198), as in step 4 of reaction sequence 1.
14. D-Ribulose 5-phosphate <=> D-Ribulose 1,5-bisphosphate. Reaction R01523. No gene is listed for this step.

## Reaction sequence 5 (genes listed for only part of it)
1. Acetyl-CoA <=> Pyruvate. 2 Reduced ferredoxin + Acetyl-CoA + CO2 + 2 H+ <=> 2 Oxidized ferredoxin + Pyruvate + CoA (R01196, EC 1.2.7.11). Catalysed by 2-oxoglutarate/2-oxoacid ferredoxin oxidoreductase subunit alpha: SAR1265; 2-oxoglutarate/2-oxoacid ferredoxin oxidoreductase subunit beta: SAR1266.
2. Pyruvate <=> Phosphoenolpyruvate. Reaction R00199 or R00206. No gene is listed for this step.
3. Phosphoenolpyruvate <=> Oxaloacetate. Reaction R00345. No gene is listed for this step.
* Alternative to steps 2-3: Pyruvate <=> Oxaloacetate. ATP + Pyruvate + HCO3- <=> ADP + Orthophosphate + Oxaloacetate (R00344, EC 6.4.1.1). Catalysed by pyruvate carboxylase: SAR1088.
4. Oxaloacetate <=> (S)-Malate. Reaction R00342. No gene is listed for this step.
5. (S)-Malate <=> Fumarate. (S)-Malate <=> Fumarate + H2O (R01082, EC 4.2.1.2). Catalysed by fumarate hydratase, class II: citG (SAR1942).
6. Fumarate <=> Succinate. Quinone + Succinate <=> Hydroquinone + Fumarate (R02164, EC 1.3.5.1). Catalysed by succinate dehydrogenase flavoprotein subunit: sdhA (SAR1121); succinate dehydrogenase iron-sulfur subunit: sdhB (SAR1122); succinate dehydrogenase cytochrome b subunit: sdhC (SAR1120).
7. Succinate <=> Succinyl-CoA. ATP + Succinate + CoA <=> ADP + Orthophosphate + Succinyl-CoA (R00405, EC 6.2.1.5). Catalysed by succinyl-CoA synthetase alpha subunit: SAR1222; succinyl-CoA synthetase beta subunit: SAR1221.
8. Succinyl-CoA <=> 2-Oxoglutarate. 2 Reduced ferredoxin + Succinyl-CoA + CO2 + 2 H+ <=> 2 Oxidized ferredoxin + 2-Oxoglutarate + CoA (R01197, EC 1.2.7.11, 1.2.7.3). Catalysed by 2-oxoglutarate/2-oxoacid ferredoxin oxidoreductase subunit alpha: SAR1265; 2-oxoglutarate/2-oxoacid ferredoxin oxidoreductase subunit beta: SAR1266.
9. 2-Oxoglutarate <=> Isocitrate. Isocitrate + NADP+ <=> 2-Oxoglutarate + CO2 + NADPH + H+ (R00267, EC 1.1.1.42). Catalysed by isocitrate dehydrogenase: citC (SAR1773).
10. Isocitrate <=> cis-Aconitate. Isocitrate <=> cis-Aconitate + H2O (R01900, EC 4.2.1.3). Catalysed by aconitate hydratase: citB (SAR1362).
11. cis-Aconitate <=> Citrate. Citrate <=> cis-Aconitate + H2O (R01325, EC 4.2.1.3). Catalysed by aconitate hydratase: citB.
12. Citrate <=> (3S)-Citryl-CoA. Reaction R01322. No gene is listed for this step.
13. (3S)-Citryl-CoA <=> Oxaloacetate + Acetyl-CoA. Reaction R00354. No gene is listed for this step.

## Reaction sequence 6
1. Nitrate <=> Nitrite. Nitrite + Acceptor + H2O <=> Nitrate + Reduced acceptor (R00798, EC 1.7.99.-). Catalysed by nitrate reductase / nitrite oxidoreductase, alpha subunit: narG (SAR2486); nitrate reductase / nitrite oxidoreductase, beta subunit: narH (SAR2485); nitrate reductase gamma subunit: narI (SAR2483).
2. Nitrite <=> Ammonia. Ammonia + 3 NAD+ + 2 H2O <=> Nitrite + 3 NADH + 3 H+ (R00787, EC 1.7.1.4). Catalysed by nitrite reductase [NAD(P)H] small subunit: nasE (SAR2488); nitrite reductase [NAD(P)H] large subunit: nasD (SAR2489). Alternatively: Ammonia + 3 NADP+ + 2 H2O <=> Nitrite + 3 NADPH + 3 H+ (R00789, EC 1.7.1.4). Catalysed by nitrite reductase [NAD(P)H] small subunit: nasE; nitrite reductase [NAD(P)H] large subunit: nasD.

## Further reactions
* Acetyl-CoA <=> Malonyl-CoA. ATP + Acetyl-CoA + HCO3- <=> ADP + Orthophosphate + Malonyl-CoA (R00742, EC 6.4.1.2). Catalysed by acetyl-CoA carboxylase, biotin carboxylase subunit: accC (SAR1604), SAR1685; acetyl-CoA carboxylase carboxyl transferase subunit alpha: accA (SAR1778); acetyl-CoA carboxylase carboxyl transferase subunit beta: accD (SAR1779); acetyl-CoA carboxylase biotin carboxyl carrier protein: accB (SAR1605), SAR1686.
* Propenoyl-CoA <=> Propanoyl-CoA. Propanoyl-CoA + NADP+ <=> Propenoyl-CoA + NADPH + H+ (R00919, EC 1.3.1.-). Catalysed by acrylyl-CoA reductase (NADPH): SAR2459.
* (S)-3-Hydroxybutanoyl-CoA <=> Acetoacetyl-CoA. (S)-3-Hydroxybutanoyl-CoA + NAD+ <=> Acetoacetyl-CoA + NADH + H+ (R01975, EC 1.1.1.35). Catalysed by 3-hydroxyacyl-CoA dehydrogenase: fadB (SAR0224).
* Acetoacetyl-CoA <=> Acetyl-CoA. 2 Acetyl-CoA <=> CoA + Acetoacetyl-CoA (R00238, EC 2.3.1.16, 2.3.1.9). Catalysed by acetyl-CoA C-acetyltransferase: thl (SAR0351), SAR0581; acetyl-CoA acyltransferase: fadA (SAR0223).
* Catechol <=> 2-Hydroxymuconate semialdehyde. Catechol + Oxygen <=> 2-Hydroxymuconate semialdehyde (R00816, EC 1.13.11.2). Catalysed by catechol 2,3-dioxygenase: SAR1171, SAR2602.
* 2-Hydroxymuconate <=> gamma-Oxalocrotonate (R03966, EC 5.3.2.6). Catalysed by 4-oxalocrotonate tautomerase: SAR1376.
* Acetaldehyde <=> Acetyl-CoA. Acetaldehyde + CoA + NAD+ <=> Acetyl-CoA + NADH + H+ (R00228, EC 1.2.1.10). Catalysed by acetaldehyde dehydrogenase / alcohol dehydrogenase: adhE (SAR0150).
* 4-Methylcatechol <=> 2-Hydroxy-5-methyl-cis,cis-muconic semialdehyde. 4-Methylcatechol + Oxygen <=> 2-Hydroxy-5-methyl-cis,cis-muconic semialdehyde (R05295, EC 1.13.11.2). Catalysed by catechol 2,3-dioxygenase: SAR1171, SAR2602.
* 2-Hydroxy-5-methyl-cis,cis-muconate <=> 2-Oxo-5-methyl-cis-muconate (R05389, EC 5.3.2.6). Catalysed by 4-oxalocrotonate tautomerase: SAR1376.
* Oxaloacetate + Acetyl-CoA <=> Citrate. Citrate + CoA <=> Acetyl-CoA + H2O + Oxaloacetate (R00351, EC 2.3.3.1, 2.3.3.5). Catalysed by citrate synthase: citZ (SAR1774).
* Isocitrate <=> Oxalosuccinate. Isocitrate + NADP+ <=> Oxalosuccinate + NADPH + H+ (R01899, EC 1.1.1.42). Catalysed by isocitrate dehydrogenase: citC.
* Oxalosuccinate <=> 2-Oxoglutarate. Oxalosuccinate <=> 2-Oxoglutarate + CO2 (R00268, EC 1.1.1.42). Catalysed by isocitrate dehydrogenase: citC.
* 2-Oxoglutarate <=> L-Glutamate. L-Glutamate + NADP+ + H2O <=> 2-Oxoglutarate + Ammonia + NADPH + H+ (R00248, EC 1.4.1.13). Catalysed by glutamate synthase (NADPH) large chain: gltA (SAR0471); glutamate synthase (NADPH) small chain: gltB (SAR0472).
* Glutaryl-CoA <=> Crotonoyl-CoA. Glutaryl-CoA + Electron-transferring flavoprotein <=> Crotonoyl-CoA + Reduced electron-transferring flavoprotein + CO2 (R02488, EC 1.3.8.6). Catalysed by glutaryl-CoA dehydrogenase: fadD (SAR0225).
* Glycine <=> L-Serine. 5,10-Methylenetetrahydrofolate + Glycine + H2O <=> Tetrahydrofolate + L-Serine (R00945, EC 2.1.2.1). Catalysed by glycine hydroxymethyltransferase: glyA (SAR2201).
* Hydroxypyruvate <=> D-Glycerate. D-Glycerate + NAD+ <=> Hydroxypyruvate + NADH + H+ (R01388, EC 1.1.1.26). Catalysed by glyoxylate reductase: SAR0892.
* D-Glycerate <=> 2-Phospho-D-glycerate. D-Glycerate + ATP <=> 2-Phospho-D-glycerate + ADP (R08572, EC 2.7.1.165). Catalysed by glycerate 2-kinase: SAR0796, SAR2522.
* 2-Phospho-D-glycerate <=> Phosphoenolpyruvate. 2-Phospho-D-glycerate <=> Phosphoenolpyruvate + H2O (R00658, EC 4.2.1.11). Catalysed by enolase 1/2/3: eno (SAR0832).
* 3-Oxoadipyl-CoA <=> Succinyl-CoA. Succinyl-CoA + Acetyl-CoA <=> CoA + 3-Oxoadipyl-CoA (R00829, EC 2.3.1.16). Catalysed by acetyl-CoA acyltransferase: fadA.
* Acetate <=> Acetyl-CoA. ATP + Acetate + CoA <=> AMP + Diphosphate + Acetyl-CoA (R00235, EC 6.2.1.1). Catalysed by acetyl-CoA synthetase: acsA (SAR1811), SAR2687.
* Formate + Tetrahydrofolate <=> 10-Formyltetrahydrofolate. Tetrahydrofolate + Formate + ATP <=> ADP + Orthophosphate + 10-Formyltetrahydrofolate (R00943, EC 6.3.4.3). Catalysed by formate--tetrahydrofolate ligase: fhs (SAR1810).
* 10-Formyltetrahydrofolate <=> 5,10-Methenyltetrahydrofolate. 5,10-Methenyltetrahydrofolate + H2O <=> 10-Formyltetrahydrofolate + H+ (R01655, EC 3.5.4.9). Catalysed by methylenetetrahydrofolate dehydrogenase (NADP+) / methenyltetrahydrofolate cyclohydrolase: folD (SAR1037).
* 5,10-Methenyltetrahydrofolate <=> 5,10-Methylenetetrahydrofolate. 5,10-Methylenetetrahydrofolate + NADP+ <=> 5,10-Methenyltetrahydrofolate + NADPH (R01220, EC 1.5.1.5). Catalysed by methylenetetrahydrofolate dehydrogenase (NADP+) / methenyltetrahydrofolate cyclohydrolase: folD.
* 5,10-Methylenetetrahydrofolate <=> 5-Methyltetrahydrofolate. 5-Methyltetrahydrofolate + NAD+ <=> 5,10-Methylenetetrahydrofolate + NADH + H+ (R07168, EC 1.5.1.54). Catalysed by methionine synthase / methylenetetrahydrofolate reductase (NADH): SAR0354.
* L-Aspartate <=> 4-Phospho-L-aspartate. ATP + L-Aspartate <=> ADP + 4-Phospho-L-aspartate (R00480, EC 2.7.2.4). Catalysed by aspartate kinase: SAR1337, lysC (SAR1405).
* 4-Phospho-L-aspartate <=> L-Aspartate 4-semialdehyde. L-Aspartate 4-semialdehyde + Orthophosphate + NADP+ <=> 4-Phospho-L-aspartate + NADPH + H+ (R02291, EC 1.2.1.11). Catalysed by aspartate-semialdehyde dehydrogenase: asd (SAR1406).
* Ascorbate <=> L-Ascorbate 6-phosphate. Protein N(pi)-phospho-L-histidine + Ascorbate <=> Protein histidine + L-Ascorbate 6-phosphate (R07671, EC 2.7.1.194). Catalysed by ascorbate PTS system EIIA or EIIAB component: SAR0328; ascorbate PTS system EIIB component: SAR0327; ascorbate PTS system EIIC component: SAR0326.
* Oxaloacetate <=> Phosphoenolpyruvate. ATP + Oxaloacetate <=> ADP + Phosphoenolpyruvate + CO2 (R00341, EC 4.1.1.49). Catalysed by phosphoenolpyruvate carboxykinase (ATP): pckA (SAR1871).
* Sulfite <=> Hydrogen sulfide. Hydrogen sulfide + 3 NADP+ + 3 H2O <=> Sulfite + 3 NADPH + 3 H+ (R00858, EC 1.8.1.2). Catalysed by sulfite reductase (NADPH) flavoprotein alpha-component: cysJ (SAR2698).
* Nitrate <=> Nitrite. Nitrate + Hydroquinone <=> Nitrite + Quinone + H2O (R09497, EC 1.7.5.1). Catalysed by nitrate reductase / nitrite oxidoreductase, alpha subunit: narG; nitrate reductase / nitrite oxidoreductase, beta subunit: narH; nitrate reductase gamma subunit: narI.
* Thiosulfate <=> Tetrathionate. 2 Thiosulfate + Decylubiquinone <=> Tetrathionate + Decylubiquinol (R07177, EC 1.8.5.2). Catalysed by thiosulfate dehydrogenase (quinone) large subunit: SAR0760.
* (Z)-But-2-ene-1,2,3-tricarboxylate <=> (2S,3R)-3-Hydroxybutane-1,2,3-tricarboxylate. (2S,3R)-3-Hydroxybutane-1,2,3-tricarboxylate <=> (Z)-But-2-ene-1,2,3-tricarboxylate + H2O (R04425, EC 4.2.1.99). Catalysed by aconitate hydratase A / 2-methylisocitrate dehydratase: citB.
* (S)-Malate <=> Oxaloacetate. (S)-Malate + Quinone <=> Oxaloacetate + Hydroquinone (R00361, EC 1.1.5.4). Catalysed by malate dehydrogenase (quinone): mqo1 (SAR2454), mqo2 (SAR2685).
* Nitric oxide <=> Nitrous oxide. 2 Nitric oxide + 2 Ferrocytochrome c + 2 H+ <=> Nitrous oxide + 2 Ferricytochrome c + H2O (R00294, EC 1.7.2.5). Catalysed by nitric oxide reductase subunit B: SAR0261.
* Acetaldehyde <=> Acetate. Acetaldehyde + NAD+ + H2O <=> Acetate + NADH + H+ (R00710, EC 1.2.1.3). Catalysed by aldehyde dehydrogenase (NAD+): SAR0169, SAR2210.
* Glycolate <=> Glyoxylate. Glycolate + NAD+ <=> Glyoxylate + NADH + H+ (R00717, EC 1.1.1.26). Catalysed by glyoxylate reductase: SAR0892.
* Pyruvate <=> Phosphoenolpyruvate. ATP + Pyruvate <=> ADP + Phosphoenolpyruvate (R00200, EC 2.7.1.40). Catalysed by pyruvate kinase: pyk (SAR1776).
* Pyruvate <=> Acetyl-CoA. Pyruvate + CoA + NAD+ <=> Acetyl-CoA + CO2 + NADH + H+ (R00209, EC 1.2.1.104). Catalysed by pyruvate dehydrogenase E1 component subunit alpha: pdhA (SAR1067); pyruvate dehydrogenase E1 component subunit beta: pdhB (SAR1068); dihydrolipoyl dehydrogenase: pdhD (SAR1070), bfmBC (SAR1596); pyruvate dehydrogenase E2 component (dihydrolipoyllysine-residue acetyltransferase): pdhC (SAR1069).
* Pyruvate <=> Acetyl-CoA. Acetyl-CoA + Formate <=> CoA + Pyruvate (R00212, EC 2.3.1.54). Catalysed by formate C-acetyltransferase: SAR0217.
* L-Glutamate <=> L-Glutamine. 2 L-Glutamate + NADP+ <=> L-Glutamine + 2-Oxoglutarate + NADPH + H+ (R00114, EC 1.4.1.13). Catalysed by glutamate synthase (NADPH) large chain: gltA; glutamate synthase (NADPH) small chain: gltB.
* L-Glutamate <=> 2-Oxoglutarate. L-Glutamate + NAD+ + H2O <=> 2-Oxoglutarate + Ammonia + NADH + H+ (R00243, EC 1.4.1.2). Catalysed by glutamate dehydrogenase: SAR0920.
* 2-Oxoglutarate <=> Succinyl-CoA. 2-Oxoglutarate + CoA + NAD+ <=> Succinyl-CoA + CO2 + NADH + H+ (R08549, EC 1.2.1.105). Catalysed by 2-oxoglutarate dehydrogenase E1 component: odhA (SAR1425); dihydrolipoyl dehydrogenase: pdhD, bfmBC; 2-oxoglutarate dehydrogenase E2 component (dihydrolipoamide succinyltransferase): odhB (SAR1424).
* 4-Aminobutanoate <=> Succinate semialdehyde. 4-Aminobutanoate + 2-Oxoglutarate <=> Succinate semialdehyde + L-Glutamate (R01648, EC 2.6.1.19). Catalysed by 4-aminobutyrate aminotransferase: SAR2682.
* L-Glutamyl-tRNA(Glu) <=> (S)-4-Amino-5-oxopentanoate. L-Glutamyl-tRNA(Glu) + NADPH + H+ <=> (S)-4-Amino-5-oxopentanoate + tRNA(Glu) + NADP+ (R04109, EC 1.2.1.70). Catalysed by glutamyl-tRNA reductase: hemA (SAR1752).
* (S)-4-Amino-5-oxopentanoate <=> 5-Aminolevulinate. 5-Aminolevulinate <=> (S)-4-Amino-5-oxopentanoate (R02272, EC 5.4.3.8). Catalysed by glutamate-1-semialdehyde 2,1-aminomutase: hemL (SAR1747), SAR1954.
* 5-Aminolevulinate <=> Porphobilinogen. 2 5-Aminolevulinate <=> Porphobilinogen + 2 H2O (R00036, EC 4.2.1.24). Catalysed by porphobilinogen synthase: hemB (SAR1748).
* Porphobilinogen <=> Hydroxymethylbilane. 4 Porphobilinogen + H2O <=> Hydroxymethylbilane + 4 Ammonia (R00084, EC 2.5.1.61). Catalysed by hydroxymethylbilane synthase: hemC (SAR1750).
* Hydroxymethylbilane <=> Uroporphyrinogen III. Hydroxymethylbilane <=> Uroporphyrinogen III + H2O (R03165, EC 4.2.1.75). Catalysed by uroporphyrinogen-III synthase: hemD (SAR1749).
* Uroporphyrinogen III <=> Precorrin 2. 2 S-Adenosyl-L-methionine + Uroporphyrinogen III <=> 2 S-Adenosyl-L-homocysteine + Precorrin 2 (R03194, EC 2.1.1.107). Catalysed by uroporphyrin-III C-methyltransferase: SAR2487.
* 3-Phospho-D-glycerate <=> 3-Phosphonooxypyruvate. 3-Phospho-D-glycerate + NAD+ <=> 3-Phosphonooxypyruvate + NADH + H+ (R01513, EC 1.1.1.95). Catalysed by D-3-phosphoglycerate dehydrogenase / 2-oxoglutarate reductase: SAR1801.
* D-Ribose 5-phosphate <=> 5-Phospho-alpha-D-ribose 1-diphosphate. ATP + D-Ribose 5-phosphate <=> AMP + 5-Phospho-alpha-D-ribose 1-diphosphate (R01049, EC 2.7.6.1). Catalysed by ribose-phosphate pyrophosphokinase: prs (SAR0501).
* D-Lysine <=> 6-Amino-2-oxohexanoate. D-Lysine + 2-Oxo acid <=> 6-Amino-2-oxohexanoate + D-Amino acid (R02851, EC 2.6.1.21). Catalysed by D-alanine transaminase: dat (SAR1835).
* L-Serine <=> O-Acetyl-L-serine. L-Serine + Acetyl-CoA <=> O-Acetyl-L-serine + CoA (R00586, EC 2.3.1.30). Catalysed by serine O-acetyltransferase: cysE (SAR0532).
* Hydrogen sulfide + O-Acetyl-L-serine <=> Acetate + L-Cysteine. O-Acetyl-L-serine + Hydrogen sulfide <=> L-Cysteine + Acetate (R00897, EC 2.5.1.47). Catalysed by cysteine synthase: SAR0514.
* L-Serine <=> 5,10-Methylenetetrahydromethanopterin. L-Serine + 5,6,7,8-Tetrahydromethanopterin <=> 5,10-Methylenetetrahydromethanopterin + Glycine + H2O (R09099, EC 2.1.2.1). Catalysed by glycine hydroxymethyltransferase: glyA.
* 2-Phospho-D-glycerate <=> 3-Phospho-D-glycerate (R01518, EC 5.4.2.11, 5.4.2.12). Catalysed by 2,3-bisphosphoglycerate-dependent phosphoglycerate mutase: SAR0394, SAR2506; 2,3-bisphosphoglycerate-independent phosphoglycerate mutase: pgm (SAR0831).
* alpha-D-Glucose 6-phosphate <=> beta-D-Fructose 6-phosphate (R02740, EC 5.3.1.9). Catalysed by glucose-6-phosphate isomerase: SAR0924.
* Formate <=> CO2. Formate + NAD+ <=> H+ + CO2 + NADH (R00519, EC 1.17.1.9). Catalysed by formate dehydrogenase: SAR0178; formate dehydrogenase major subunit: SAR2393.
* 2,3-Dihydroxytoluene <=> 2-Hydroxy-6-keto-2,4-heptadienoate. 2,3-Dihydroxytoluene + Oxygen <=> 2-Hydroxy-6-keto-2,4-heptadienoate (R04089, EC 1.13.11.2). Catalysed by catechol 2,3-dioxygenase: SAR1171, SAR2602.
* D-Gluconic acid <=> 6-Phospho-D-gluconate. ATP + D-Gluconic acid <=> ADP + 6-Phospho-D-gluconate (R01737, EC 2.7.1.12). Catalysed by gluconokinase: gntK (SAR2583).
* L-Aspartate 4-semialdehyde <=> (2S,4S)-4-Hydroxy-2,3,4,5-tetrahydrodipicolinate. L-Aspartate 4-semialdehyde + Pyruvate <=> (2S,4S)-4-Hydroxy-2,3,4,5-tetrahydrodipicolinate + H2O (R10147, EC 4.3.3.7). Catalysed by 4-hydroxy-tetrahydrodipicolinate synthase: dapA (SAR1407).
* 3-Hydroxypimeloyl-CoA <=> 3-Oxopimeloyl-CoA. 3-Hydroxypimeloyl-CoA + NAD+ <=> 3-Oxopimeloyl-CoA + NADH + H+ (R05305, EC 1.1.1.35). Catalysed by 3-hydroxyacyl-CoA dehydrogenase: fadB.
* 3-Oxopimeloyl-CoA <=> Glutaryl-CoA. 3-Oxopimeloyl-CoA + CoA <=> Glutaryl-CoA + Acetyl-CoA (R05586, EC 2.3.1.16). Catalysed by acetyl-CoA acyltransferase: fadA.
* Urea <=> HCO3- + Ammonia. Urea + 2 H2O <=> HCO3- + 2 Ammonia (R13420, EC 3.5.1.5). Catalysed by urease subunit alpha: ureC (SAR2374); urease subunit beta: ureB (SAR2373); urease subunit gamma: ureA (SAR2372).
* Ammonia <=> L-Glutamine. ATP + L-Glutamate + Ammonia <=> ADP + Orthophosphate + L-Glutamine (R00253, EC 6.3.1.2). Catalysed by glutamine synthetase: glnA (SAR1284).
* 3'-Phosphoadenylyl sulfate <=> Adenylyl sulfate. 3'-Phosphoadenylyl sulfate + H2O <=> Adenylyl sulfate + Orthophosphate (R00508, EC 3.1.3.7). Catalysed by bifunctional oligoribonuclease and PAP phosphatase NrnA: SAR1782.
* O-Succinyl-L-homoserine + Hydrogen sulfide <=> L-Homocysteine + Succinate (R01288, EC 2.5.1.48). Catalysed by cystathionine gamma-synthase: SAR0356.
* Carbamoyl phosphate <=> Ammonia + CO2. ATP + Ammonia + HCO3- <=> ADP + Carbamoyl phosphate + H2O (R00150, EC 2.7.2.2). Catalysed by carbamate kinase: SAR1143, arcC (SAR2711).
* D-Glucose 1-phosphate <=> UDP-glucose. UTP + D-Glucose 1-phosphate <=> Diphosphate + UDP-glucose (R00289, EC 2.7.7.9). Catalysed by UTP--glucose-1-phosphate uridylyltransferase: gtaB (SAR2579).
* (R)-Lactate <=> Pyruvate. (R)-Lactate + NAD+ <=> Pyruvate + NADH + H+ (R00704, EC 1.1.1.28). Catalysed by D-lactate dehydrogenase: ddh (SAR2605), SAR2640.
* Ethanol <=> Acetaldehyde. Ethanol + NAD+ <=> Acetaldehyde + NADH + H+ (R00754, EC 1.1.1.1). Catalysed by acetaldehyde dehydrogenase / alcohol dehydrogenase: adhE; alcohol dehydrogenase, propanol-preferring: adhA (SAR0613).
* D-Fructose 1-phosphate <=> Glycerone phosphate. D-Fructose 1-phosphate <=> Glycerone phosphate + D-Glyceraldehyde (R02568, EC 4.1.2.13). Catalysed by fructose-bisphosphate aldolase, class I: fda; fructose-bisphosphate aldolase, class II: SAR2213.
* alpha-D-Glucose <=> beta-D-Glucose (R01602, EC 5.1.3.3). Catalysed by aldose 1-epimerase: SAR2424.
* beta-D-Glucose <=> beta-D-Glucose 6-phosphate. ATP + beta-D-Glucose <=> ADP + beta-D-Glucose 6-phosphate (R01600, EC 2.7.1.2). Catalysed by glucokinase: glkA (SAR1624).
* alpha-D-Glucose <=> alpha-D-Glucose 6-phosphate. ATP + alpha-D-Glucose <=> ADP + alpha-D-Glucose 6-phosphate (R01786, EC 2.7.1.2). Catalysed by glucokinase: glkA.
* D-Glucose 1-phosphate <=> alpha-D-Glucose 6-phosphate (R00959, EC 5.4.2.2). Catalysed by phosphoglucomutase: SAR2576.
* Butanal <=> Butanoyl-CoA. Butanal + CoA + NAD+ <=> Butanoyl-CoA + NADH + H+ (R01172, EC 1.2.1.10). Catalysed by acetaldehyde dehydrogenase / alcohol dehydrogenase: adhE.
* Benzoyl phosphate <=> Benzoate. Benzoyl phosphate + H2O <=> Benzoate + Orthophosphate (R01421, EC 3.6.1.7). Catalysed by acylphosphatase: SAR1416.
* L-Homoserine <=> O-Phospho-L-homoserine. ATP + L-Homoserine <=> ADP + O-Phospho-L-homoserine (R01771, EC 2.7.1.39). Catalysed by homoserine kinase: thrB (SAR1340).
* O-Phospho-L-homoserine <=> L-Threonine. O-Phospho-L-homoserine + H2O <=> L-Threonine + Orthophosphate (R01466, EC 4.2.3.1). Catalysed by threonine synthase: thrC (SAR1339).
* L-Threonine <=> Glycine. L-Threonine <=> Glycine + Acetaldehyde (R00751, EC 4.1.2.48). Catalysed by threonine aldolase: SAR1326.
* L-Homoserine <=> L-Aspartate 4-semialdehyde. L-Homoserine + NAD+ <=> L-Aspartate 4-semialdehyde + NADH + H+ (R01773, EC 1.1.1.3). Catalysed by homoserine dehydrogenase: SAR1338.
* L-Homoserine <=> L-Aspartate 4-semialdehyde. L-Homoserine + NADP+ <=> L-Aspartate 4-semialdehyde + NADPH + H+ (R01775, EC 1.1.1.3). Catalysed by homoserine dehydrogenase: SAR1338.
* L-Homoserine <=> O-Succinyl-L-homoserine. Succinyl-CoA + L-Homoserine <=> CoA + O-Succinyl-L-homoserine (R01777, EC 2.3.1.46). Catalysed by homoserine O-acetyltransferase/O-succinyltransferase: SAR0012.
* (S)-Lactate <=> Pyruvate. (S)-Lactate + NAD+ <=> Pyruvate + NADH + H+ (R00703, EC 1.1.1.27). Catalysed by L-lactate dehydrogenase: ldh1 (SAR0234), ldh2 (SAR2680).
* (S)-Lactate <=> (S)-Malate. (S)-Malate <=> (S)-Lactate + CO2 (R11074, EC 4.1.1.101). Catalysed by malolactic enzyme: SAR0824.
* N-Succinyl-LL-2,6-diaminoheptanedioate <=> LL-2,6-Diaminoheptanedioate. N-Succinyl-LL-2,6-diaminoheptanedioate + H2O <=> Succinate + LL-2,6-Diaminoheptanedioate (R02734, EC 3.5.1.18). Catalysed by succinyl-diaminopimelate desuccinylase: SAR1836, SAR2109.
* meso-2,6-Diaminoheptanedioate <=> L-Lysine. meso-2,6-Diaminoheptanedioate <=> L-Lysine + CO2 (R00451, EC 4.1.1.20). Catalysed by diaminopimelate decarboxylase: lysA (SAR1412).
* D-Fructose <=> D-Fructose 1-phosphate. Protein N(pi)-phospho-L-histidine + D-Fructose <=> Protein histidine + D-Fructose 1-phosphate (R03232, EC 2.7.1.202). Catalysed by fructose PTS system EIIBC or EIIC component: fruA (SAR0753).
* 7-Methyl-3-oxo-6-octenoyl-CoA <=> 5-Methylhex-4-enoyl-CoA + Acetyl-CoA. 7-Methyl-3-oxo-6-octenoyl-CoA + CoA <=> 5-Methylhex-4-enoyl-CoA + Acetyl-CoA (R08091, EC 2.3.1.16). Catalysed by acetyl-CoA acyltransferase: fadA.
* 5-Methyl-3-oxo-4-hexenoyl-CoA <=> 3-Methylcrotonyl-CoA. 5-Methyl-3-oxo-4-hexenoyl-CoA + CoA <=> 3-Methylcrotonyl-CoA + Acetyl-CoA (R08095, EC 2.3.1.16). Catalysed by acetyl-CoA acyltransferase: fadA.
* 2,3,4,5-Tetrahydrodipicolinate <=> (2S,4S)-4-Hydroxy-2,3,4,5-tetrahydrodipicolinate. 2,3,4,5-Tetrahydrodipicolinate + NAD+ + H2O <=> (2S,4S)-4-Hydroxy-2,3,4,5-tetrahydrodipicolinate + NADH + H+ (R04198, EC 1.17.1.8). Catalysed by 4-hydroxy-tetrahydrodipicolinate reductase: dapB (SAR1408).
* 2,3,4,5-Tetrahydrodipicolinate <=> (2S,4S)-4-Hydroxy-2,3,4,5-tetrahydrodipicolinate. 2,3,4,5-Tetrahydrodipicolinate + NADP+ + H2O <=> (2S,4S)-4-Hydroxy-2,3,4,5-tetrahydrodipicolinate + NADPH + H+ (R04199, EC 1.17.1.8). Catalysed by 4-hydroxy-tetrahydrodipicolinate reductase: dapB.
* 3-Sulfocatechol <=> 2-Hydroxymuconate. 3-Sulfocatechol + Oxygen + H2O <=> 2-Hydroxymuconate + Sulfite (R07795, EC 1.13.11.2). Catalysed by catechol 2,3-dioxygenase: SAR1171, SAR2602.
* Chloroacetaldehyde <=> Chloroacetic acid. Chloroacetaldehyde + NAD+ + H2O <=> Chloroacetic acid + NADH + H+ (R05286, EC 1.2.1.3). Catalysed by aldehyde dehydrogenase (NAD+): SAR0169, SAR2210.
* trans-3-Chloro-2-propene-1-ol <=> trans-3-Chloroallyl aldehyde. trans-3-Chloro-2-propene-1-ol + NAD+ <=> trans-3-Chloroallyl aldehyde + NADH + H+ (R05233, EC 1.1.1.1). Catalysed by acetaldehyde dehydrogenase / alcohol dehydrogenase: adhE; alcohol dehydrogenase, propanol-preferring: adhA.
* trans-3-Chloroallyl aldehyde <=> trans-3-Chloroacrylic acid. trans-3-Chloroallyl aldehyde + H2O <=> trans-3-Chloroacrylic acid + 2 H+ (R05237, EC 1.2.1.3). Catalysed by aldehyde dehydrogenase (NAD+): SAR0169, SAR2210.
* cis-3-Chloro-2-propene-1-ol <=> cis-3-Chloroallyl aldehyde. cis-3-Chloro-2-propene-1-ol + NAD+ <=> cis-3-Chloroallyl aldehyde + NADH + H+ (R05234, EC 1.1.1.1). Catalysed by acetaldehyde dehydrogenase / alcohol dehydrogenase: adhE; alcohol dehydrogenase, propanol-preferring: adhA.
* cis-3-Chloroallyl aldehyde <=> cis-3-Chloroacrylic acid. cis-3-Chloroallyl aldehyde + H2O <=> cis-3-Chloroacrylic acid + 2 H+ (R05238, EC 1.2.1.3). Catalysed by aldehyde dehydrogenase (NAD+): SAR0169, SAR2210.
* 3-Vinylcatechol <=> 2-Hydroxy-6-oxoocta-2,4,7-trienoate. 3-Vinylcatechol + Oxygen <=> 2-Hydroxy-6-oxoocta-2,4,7-trienoate (R05404, EC 1.13.11.2). Catalysed by catechol 2,3-dioxygenase: SAR1171, SAR2602.
* Benzoylacetyl-CoA <=> Benzoyl-CoA. Benzoylacetyl-CoA + CoA <=> Benzoyl-CoA + Acetyl-CoA (R05506, EC 2.3.1.16). Catalysed by acetyl-CoA acyltransferase: fadA.
* 4-Chlorocatechol <=> 5-Chloro-2-hydroxymuconic semialdehyde. 4-Chlorocatechol + Oxygen <=> 5-Chloro-2-hydroxymuconic semialdehyde (R05406, EC 1.13.11.2). Catalysed by catechol 2,3-dioxygenase: SAR1171, SAR2602.
* Lactoyl-CoA <=> (S)-Lactate. Lactoyl-CoA + Acetate <=> (S)-Lactate + Acetyl-CoA (R05508, EC 2.8.3.1). Catalysed by propionate CoA-transferase: fadX (SAR0227).
* 1-Hydroxymethylnaphthalene <=> 1-Naphthaldehyde. 1-Hydroxymethylnaphthalene + NAD+ <=> 1-Naphthaldehyde + NADH + H+ (R06917, EC 1.1.1.1). Catalysed by acetaldehyde dehydrogenase / alcohol dehydrogenase: adhE; alcohol dehydrogenase, propanol-preferring: adhA.
* (2-Naphthyl)methanol <=> 2-Naphthaldehyde. (2-Naphthyl)methanol + NAD+ <=> 2-Naphthaldehyde + NADH + H+ (R06927, EC 1.1.1.1). Catalysed by acetaldehyde dehydrogenase / alcohol dehydrogenase: adhE; alcohol dehydrogenase, propanol-preferring: adhA.
* (R)-Lactate <=> Methylglyoxal. (R)-Lactate <=> Methylglyoxal + H2O (R09796, EC 4.2.1.130). Catalysed by D-lactate dehydratase / protein deglycase: SAR0556.
* 3,24-Dioxocholest-4-en-26-oyl-CoA <=> 3-Oxochol-4-en-24-oyl-CoA. 3,24-Dioxocholest-4-en-26-oyl-CoA + CoA <=> 3-Oxochol-4-en-24-oyl-CoA + Propanoyl-CoA (R13467, EC 2.3.1.16). Catalysed by acetyl-CoA acyltransferase: fadA.
* 3,22-Dioxochol-4-en-24-oyl-CoA <=> 3-Oxopregnene-20-carboxyl-CoA. 3,22-Dioxochol-4-en-24-oyl-CoA + CoA <=> 3-Oxopregnene-20-carboxyl-CoA + Acetyl-CoA (R13471, EC 2.3.1.16). Catalysed by acetyl-CoA acyltransferase: fadA.
* 3-[(3aS,4S,5R,7aS)-5-Hydroxy-7a-methyl-1-oxooctahydro-1H-inden-4-yl]-3-oxopropanoyl-CoA <=> (3aS,4S,5R,7aS)-5-Hydroxy-7a-methyl-1-oxooctahydro-1H-indene-4-carboxyl-CoA + Acetyl-CoA. 3-[(3aS,4S,5R,7aS)-5-Hydroxy-7a-methyl-1-oxooctahydro-1H-inden-4-yl]-3-oxopropanoyl-CoA + CoA <=> (3aS,4S,5R,7aS)-5-Hydroxy-7a-methyl-1-oxooctahydro-1H-indene-4-carboxyl-CoA + Acetyl-CoA (R13479, EC 2.3.1.16). Catalysed by acetyl-CoA acyltransferase: fadA.
* 9-Carboxy-6-methyl-3,7-dioxononanoyl-CoA <=> 7-Carboxy-4-methyl-5-oxoheptanoyl-CoA. 9-Carboxy-6-methyl-3,7-dioxononanoyl-CoA + CoA <=> 7-Carboxy-4-methyl-5-oxoheptanoyl-CoA + Acetyl-CoA (R13483, EC 2.3.1.16). Catalysed by acetyl-CoA acyltransferase: fadA.

This pathway is Microbial metabolism in diverse environments - Staphylococcus aureus subsp. aureus MRSA252 (MRSA).
KEGG pathway sar01120
Class: Pathway map

## Modules complete in this genome
* Formaldehyde assimilation, ribulose monophosphate pathway (M00345)
* Pentose phosphate pathway (Pentose phosphate cycle) (M00004)
* Pentose phosphate pathway, oxidative phase, glucose-6P => ribulose-5P (M00006)
* Pentose phosphate pathway, non-oxidative phase, fructose-6P => ribose-5P (M00007)
* Phosphate acetyltransferase-acetate kinase pathway, acetyl-CoA => acetate (M00579)
* Pentose phosphate pathway, archaea, fructose-6P => ribose-5P (M00580)
